One subsystem of iYLI647 (yanglu12/FBA_Analysis), a genome-scale metabolic model of Yarrowia lipolytica CLIB122: 10 reactions and 16 genes.

1. Chorismate pyruvate lyase, EC 4.1.3.40
   chorismate => 4_Hydroxybenzoate + Pyruvate  (cytoplasm)
   Genes: (YALI0D11110g) or (YALI0E14751g)

2. Hydroxybenzoate octaprenyltransferase
   4_Hydroxybenzoate + all trans Octaprenyl diphosphate 5 repeating units => 3 Hexaprenyl 4 hydroxybenzoate + Diphosphate  (cytoplasm)
   Genes: (YALI0E09276g and YALI0B16126g) or (YALI0E13662g and YALI0E28248g) or (YALI0D17556g) or (YALI0D14762g and YALI0B16126g)

3. Octaprenyl hydroxybenzoate decarboxylase
   H + 3 Hexaprenyl 4 hydroxybenzoate => CO2 + 2 Octaprenylphenol 5 repeating units  (cytoplasm)
   Genes: YALI0E06413g

4. 2 Octaprenylphenol hydroxylase
   0.5 O2 + 2 Octaprenylphenol 5 repeating units => 2 Octaprenyl 6 hydroxyphenol 5 repeating units  (cytoplasm)

5. Hydroxybenzoate octaprenyltransferase mitochondrial, EC 2.5.1.39
   4_Hydroxybenzoate + all trans Octaprenyl diphosphate 5 repeating units => 3 Hexaprenyl 4 hydroxybenzoate + Diphosphate  (mitochondrion)
   Genes: (YALI0F23727g) or (YALI0F05610g) or (YALI0C18755g)

6. 2 octaprenyl 6 hydroxyphenol methylase nuclear
   2 Octaprenyl 6 hydroxyphenol 5 repeating units + S Adenosyl L methionine => 2 Octaprenyl 6 methoxyphenol 5 repeating units + S Adenosyl L homocysteine + H  (nucleus)
   Genes: YALI0E00770g

7. 2 octaprenyl 6 methoxyphenol hydroxylase mitochondrial
   2 Octaprenyl 6 methoxyphenol 5 repeating units + 0.5 O2 => 2 Octaprenyl 6 methoxy 1 4 benzoquinol 5 repeating units  (mitochondrion)

8. 2 Octaprenyl 6 methoxy benzoquinol methylase mitochodnrial
   S Adenosyl L methionine + 2 Octaprenyl 6 methoxy 1 4 benzoquinol 5 repeating units => H + S Adenosyl L homocysteine + 2 Octaprenyl3 methyl 6 methoxy 1 4 benzoquinol 5 repeating units  (mitochondrion)
   Genes: YALI0C18205g

9. 2 Octaprenyl 3 methyl 6 methoxy 1 4 benzoquinol hydroxylase mitochodnrial
   0.5 O2 + 2 Octaprenyl3 methyl 6 methoxy 1 4 benzoquinol 5 repeating units => 2 Octaprenyl 3 methyl 5 hydroxy 6 methoxy 1 4 benzoquinol 5 repeating units  (mitochondrion)
   Genes: YALI0A09042g

10. 3 Dimethylubiquinonol 3 methyltransferase mitochondrial
   S Adenosyl L methionine + 2 Octaprenyl 3 methyl 5 hydroxy 6 methoxy 1 4 benzoquinol 5 repeating units => H + S Adenosyl L homocysteine + Ubiquinol_6  (mitochondrion)
   Genes: YALI0B15884g

Genes: YALI0D11110g, YALI0E14751g, YALI0B15884g, YALI0E09276g, YALI0B16126g, YALI0E13662g, YALI0E28248g, YALI0D17556g, YALI0D14762g, YALI0F23727g, YALI0F05610g, YALI0C18755g, YALI0E00770g, YALI0C18205g, YALI0A09042g, YALI0E06413g

Subsystem: Quinone Biosynthesis